One subsystem of GCA_000020225.1 (dienerlab/2026_strain_course), a genome-scale metabolic model of an organism or community that the file does not name: 19 reactions and 4 genes.

1. Phenyllactate:NAD+ oxidoreductase, EC 1.1.1.110
   NAD + PLCT ⇌ H+ + NADH + Phenylpyruvate  (cytosol)
   Genes: CP001071_1_776

2. L-Phenylalanine:2-oxoglutarate aminotransferase, EC 2.6.1.1, 2.6.1.57, 2.6.1.27
   2-Oxoglutarate + L-Phenylalanine ⇌ L-Glutamate + Phenylpyruvate  (cytosol)
   Genes: CP001071_1_1592 or CP001071_1_1781 or CP001071_1_2148

3. L-Aspartate:2-oxoglutarate aminotransferase, EC 2.6.1.1, 2.6.1.57, 2.6.1.27
   2-Oxoglutarate + L-Aspartate ⇌ Oxaloacetate + L-Glutamate  (cytosol)
   Genes: CP001071_1_1592 or CP001071_1_1781 or CP001071_1_2148

4. L-Tryptophan:2-oxoglutarate aminotransferase, EC 2.6.1.1, 2.6.1.57, 2.6.1.27
   2-Oxoglutarate + L-Tryptophan ⇌ L-Glutamate + Indolepyruvate  (cytosol)
   Genes: CP001071_1_1592 or CP001071_1_1781 or CP001071_1_2148

5. L-Tyrosine:2-oxoglutarate aminotransferase, EC 2.6.1.1, 2.6.1.57, 2.6.1.27
   2-Oxoglutarate + L-Tyrosine ⇌ L-Glutamate + p-hydroxyphenylpyruvate  (cytosol)
   Genes: CP001071_1_1592 or CP001071_1_1781 or CP001071_1_2148

6. L-Cysteine:2-oxoglutarate aminotransferase, EC 2.6.1.1, 2.6.1.57, 2.6.1.27
   2-Oxoglutarate + L-Cysteine ⇌ L-Glutamate + Mercaptopyruvate  (cytosol)
   Genes: CP001071_1_1592 or CP001071_1_1781 or CP001071_1_2148

7. L-Cysteate:2-oxoglutarate aminotransferase, EC 2.6.1.1, 2.6.1.57, 2.6.1.27
   2-Oxoglutarate + L-Cysteate ⇌ L-Glutamate + 3-Sulfopyruvate  (cytosol)
   Genes: CP001071_1_1592 or CP001071_1_1781 or CP001071_1_2148

8. 3-Sulfino-L-alanine:2-oxoglutarate aminotransferase, EC 2.6.1.1, 2.6.1.57, 2.6.1.27
   2-Oxoglutarate + 3-Sulfinoalanine ⇌ L-Glutamate + 3-Sulfinopyruvate  (cytosol)
   Genes: CP001071_1_1592 or CP001071_1_1781 or CP001071_1_2148

9. 5-Hydroxy-L-tryptophan:2-oxoglutarate aminotransferase, EC 2.6.1.1, 2.6.1.57, 2.6.1.27
   2-Oxoglutarate + 5-Hydroxy-L-tryptophan ⇌ L-Glutamate + 5-Hydroxyindolepyruvate  (cytosol)
   Genes: CP001071_1_1592 or CP001071_1_1781 or CP001071_1_2148

10. 2-keto-4-methylthiobutyrate transamination, EC 2.6.1.1, 2.6.1.57, 2.6.1.27
   L-Glutamate + 4-methylthio 2-oxobutyrate ⇌ L-Methionine + 2-Oxoglutarate  (cytosol)
   Genes: CP001071_1_1592 or CP001071_1_1781 or CP001071_1_2148

11. L-erythro-4-Hydroxyglutamate:2-oxoglutarate aminotransferase, EC 2.6.1.1, 2.6.1.57, 2.6.1.27
   2-Oxoglutarate + (2S,4R)-2-amino-4-hydroxypentanedioate ⇌ L-Glutamate + (2R)-2-hydroxy-4-oxopentanedioate  (cytosol)
   Genes: CP001071_1_1592 or CP001071_1_1781 or CP001071_1_2148

12. methionine aminotransferase, EC 2.6.1.1, 2.6.1.57, 2.6.1.5, 2.6.1.27
   L-Tyrosine + 4-methylthio 2-oxobutyrate ⇌ L-Methionine + p-hydroxyphenylpyruvate  (cytosol)
   Genes: CP001071_1_1592 or CP001071_1_1781 or CP001071_1_2148

13. 4-hydroxyphenyllactate:NAD+ oxidoreductase, EC 1.1.1.110
   NAD + HPL ⇌ H+ + NADH + p-hydroxyphenylpyruvate  (cytosol)
   Genes: CP001071_1_776

14. (R)-3-(4-hydroxyphenyl)lactate:NAD+ 2-oxidoreductase, EC 1.1.1.110
   NAD + (R)-3-(4-Hydroxyphenyl)lactate ⇌ H+ + NADH + p-hydroxyphenylpyruvate  (cytosol)
   Genes: CP001071_1_776

15. 4-Hydroxyphenyllactate:NADP+ oxidoreductase, EC 1.1.1.110
   NADP + HPL ⇌ H+ + NADPH + p-hydroxyphenylpyruvate  (cytosol)
   Genes: CP001071_1_776

16. (R)-3-(4-hydroxyphenyl)lactate:NADP+ 2-oxidoreductase, EC 1.1.1.110
   NADP + (R)-3-(4-Hydroxyphenyl)lactate ⇌ H+ + NADPH + p-hydroxyphenylpyruvate  (cytosol)
   Genes: CP001071_1_776

17. Indolelactate:NAD+ oxidoreductase, EC 1.1.1.110
   NAD + Indolelactate ⇌ H+ + NADH + Indolepyruvate  (cytosol)
   Genes: CP001071_1_776

18. L-arogenate:2-oxoglutarate aminotransferase, EC 2.6.1.1, 2.6.1.57, 2.6.1.27
   Oxaloacetate + Pretyrosine ⇌ L-Aspartate + Prephenate  (cytosol)
   Genes: CP001071_1_1592 or CP001071_1_1781 or CP001071_1_2148

19. Phenyllactate:NADP+ oxidoreductase, EC 1.1.1.110
   NADP + PLCT ⇌ H+ + NADPH + Phenylpyruvate  (cytosol)
   Genes: CP001071_1_776

Genes: CP001071_1_1592, CP001071_1_1781, CP001071_1_2148, CP001071_1_776

Subsystem: L-tyrosine degradation V (Stickland reaction)